# Cardiolipin Biosynthesis CL(12:0/a-13:0/18:0/19:0) (SMP0618600)

Organism: Rattus norvegicus
Category: Metabolite Pathway / Metabolic
Propagated by homology from SMP0191750

## Summary
Cardiolipin (CL) is an important component of the inner mitochondrial membrane where it constitutes about 20% of the total lipid composition. It is essential for the optimal function of numerous enzymes that are involved in mitochondrial energy metabolism (Wikipedia). Cardiolipin biosynthesis occurs mainly in the mitochondria, but there also exists an alternative synthesis route for CDP-diacylglycerol that takes place in the endoplasmic reticulum. This second route may supplement this pathway. All membrane-localized enzymes are coloured dark green in the image. First, dihydroxyacetone phosphate (or glycerone phosphate) from glycolysis is used by the cytosolic enzyme glycerol-3-phosphate dehydrogenase [NAD(+)] to synthesize sn-glycerol 3-phosphate. Second, the mitochondrial outer membrane enzyme glycerol-3-phosphate acyltransferase esterifies an acyl-group to the sn-1 position of sn-glycerol 3-phosphate to form 1-acyl-sn-glycerol 3-phosphate (lysophosphatidic acid or LPA). Third, the enzyme 1-acyl-sn-glycerol-3-phosphate acyltransferase converts LPA into phosphatidic acid (PA or 1,2-diacyl-sn-glycerol 3-phosphate) by esterifying an acyl-group to the sn-2 position of the glycerol backbone. PA is then transferred to the inner mitochondrial membrane to continue cardiolipin synthesis. Fourth, magnesium-dependent phosphatidate cytidylyltransferase catalyzes the conversion of PA into CDP-diacylglycerol. Fifth, CDP-diacylglycerol--glycerol-3-phosphate 3-phosphatidyltransferase synthesizes phosphatidylglycerophosphate (PGP). Sixth, phosphatidylglycerophosphatase and protein-tyrosine phosphatase dephosphorylates PGP to form phosphatidylglycerol (PG). Last, cardiolipin synthase catalyzes the synthesis of cardiolipin by transferring a phosphatidyl group from a second CDP-diacylglycerol to PG. It requires a divalent metal cation cofactor.

## References
PMID 15057822, PMID 22673903, PMID 15489334, PMID 15632090